Biosynthesis of secondary metabolites - Providencia alcalifaciens (part 1 of 3)
KEGG pathway pala01110
Organism: Providencia alcalifaciens (Prokaryotes > Bacteria > Enterobacteria > Providencia)
Derived from the reference map by orthology, which does not show that the pathway is active here.
Class: Pathway map

Heme biosynthesis, plants and bacteria, glutamate => heme (module M00121, complete in this genome):
1) L-Glutamate <=> L-Glutamyl-tRNA(Glu). tRNA(Glu) + L-Glutamate + ATP <=> L-Glutamyl-tRNA(Glu) + Diphosphate + AMP (R05578, EC 6.1.1.17). Catalysed by glutamyl-tRNA synthetase: CO695_11380.
2) L-Glutamyl-tRNA(Glu) <=> (S)-4-Amino-5-oxopentanoate. L-Glutamyl-tRNA(Glu) + NADPH + H+ <=> (S)-4-Amino-5-oxopentanoate + tRNA(Glu) + NADP+ (R04109, EC 1.2.1.70). Catalysed by glutamyl-tRNA reductase: CO695_15420.
3) (S)-4-Amino-5-oxopentanoate <=> 5-Aminolevulinate. 5-Aminolevulinate <=> (S)-4-Amino-5-oxopentanoate (R02272, EC 5.4.3.8). Catalysed by glutamate-1-semialdehyde 2,1-aminomutase: hemL (CO695_09255).
4) 5-Aminolevulinate <=> Porphobilinogen. 2 5-Aminolevulinate <=> Porphobilinogen + 2 H2O (R00036, EC 4.2.1.24). Catalysed by porphobilinogen synthase: CO695_14345.
5) Porphobilinogen <=> Hydroxymethylbilane. 4 Porphobilinogen + H2O <=> Hydroxymethylbilane + 4 Ammonia (R00084, EC 2.5.1.61). Catalysed by hydroxymethylbilane synthase: CO695_05820.
6) Hydroxymethylbilane <=> Uroporphyrinogen III. Hydroxymethylbilane <=> Uroporphyrinogen III + H2O (R03165, EC 4.2.1.75). Catalysed by uroporphyrinogen-III synthase: CO695_05815.
7) Uroporphyrinogen III <=> Coproporphyrinogen III. Uroporphyrinogen III <=> Coproporphyrinogen III + 4 CO2 (R03197, EC 4.1.1.37). Catalysed by uroporphyrinogen decarboxylase: CO695_02835.
8) Coproporphyrinogen III <=> Protoporphyrinogen IX. Coproporphyrinogen III + Oxygen <=> Protoporphyrinogen IX + 2 CO2 + 2 H2O (R03220, EC 1.3.3.3). Catalysed by coproporphyrinogen III oxidase: CO695_11275. Alternatively: Coproporphyrinogen III + 2 S-Adenosyl-L-methionine <=> Protoporphyrinogen IX + 2 CO2 + 2 L-Methionine + 2 5'-Deoxyadenosine (R06895, EC 1.3.98.3). Catalysed by oxygen-independent coproporphyrinogen III oxidase: hemN (CO695_03555).
9) Protoporphyrinogen IX <=> Protoporphyrin. Protoporphyrinogen IX + 3 Quinone <=> Protoporphyrin + 3 Hydroquinone (R09489, EC 1.3.5.3). Catalysed by menaquinone-dependent protoporphyrinogen oxidase: CO695_01970.
10) Protoporphyrin <=> Heme. Protoporphyrin + Fe2+ <=> Heme + 2 H+ (R00310, EC 4.98.1.1). Catalysed by protoporphyrin/coproporphyrin ferrochelatase: CO695_09390.

Valine/isoleucine biosynthesis, pyruvate => valine / 2-oxobutanoate => isoleucine (module M00019, complete in this genome):
1) Pyruvate <=> (S)-2-Acetolactate. (S)-2-Acetolactate + CO2 <=> 2 Pyruvate (R00226, EC 2.2.1.6). Catalysed by acetolactate synthase I/II/III large subunit: ilvB (CO695_02155), CO695_05655, CO695_09920; acetolactate synthase I/III small subunit: CO695_02150, CO695_09925; acetolactate synthase II small subunit: CO695_05660.
2) (S)-2-Acetolactate <=> 3-Hydroxy-3-methyl-2-oxobutanoic acid (R05071, EC 1.1.1.86). Catalysed by ketol-acid reductoisomerase: CO695_05685.
3) 3-Hydroxy-3-methyl-2-oxobutanoic acid <=> (R)-2,3-Dihydroxy-3-methylbutanoate. (R)-2,3-Dihydroxy-3-methylbutanoate + NADP+ <=> 3-Hydroxy-3-methyl-2-oxobutanoic acid + NADPH + H+ (R04440, EC 1.1.1.86). Catalysed by ketol-acid reductoisomerase: CO695_05685.
  Alternative to steps 2-3: (S)-2-Acetolactate => (R)-2,3-Dihydroxy-3-methylbutanoate. (R)-2,3-Dihydroxy-3-methylbutanoate + NADP+ <=> (S)-2-Acetolactate + NADPH + H+ (R04439, EC 1.1.1.86). Catalysed by ketol-acid reductoisomerase: CO695_05685.
4) (R)-2,3-Dihydroxy-3-methylbutanoate <=> 3-Methyl-2-oxobutanoic acid. (R)-2,3-Dihydroxy-3-methylbutanoate <=> 3-Methyl-2-oxobutanoic acid + H2O (R04441, EC 4.2.1.9). Catalysed by dihydroxy-acid dehydratase: CO695_05670.
5) 3-Methyl-2-oxobutanoic acid <=> L-Valine. L-Valine + 2-Oxoglutarate <=> 3-Methyl-2-oxobutanoic acid + L-Glutamate (R01214, EC 2.6.1.42). Catalysed by branched-chain amino acid aminotransferase: CO695_05665.
6) New starting compound: 2-Oxobutanoate <=> (S)-2-Aceto-2-hydroxybutanoate. Pyruvate + 2-Oxobutanoate <=> (S)-2-Aceto-2-hydroxybutanoate + CO2 (R08648, EC 2.2.1.6). Catalysed by acetolactate synthase I/II/III large subunit: ilvB, CO695_05655, CO695_09920; acetolactate synthase I/III small subunit: CO695_02150, CO695_09925; acetolactate synthase II small subunit: CO695_05660.
7) (S)-2-Aceto-2-hydroxybutanoate <=> (R)-3-Hydroxy-3-methyl-2-oxopentanoate (R05069, EC 1.1.1.86). Catalysed by ketol-acid reductoisomerase: CO695_05685.
8) (R)-3-Hydroxy-3-methyl-2-oxopentanoate <=> (R)-2,3-Dihydroxy-3-methylpentanoate. (R)-2,3-Dihydroxy-3-methylpentanoate + NADP+ <=> (R)-3-Hydroxy-3-methyl-2-oxopentanoate + NADPH + H+ (R05068, EC 1.1.1.86). Catalysed by ketol-acid reductoisomerase: CO695_05685.
9) (R)-2,3-Dihydroxy-3-methylpentanoate <=> (S)-3-Methyl-2-oxopentanoic acid. (R)-2,3-Dihydroxy-3-methylpentanoate <=> (S)-3-Methyl-2-oxopentanoic acid + H2O (R05070, EC 4.2.1.9). Catalysed by dihydroxy-acid dehydratase: CO695_05670.
10) (S)-3-Methyl-2-oxopentanoic acid <=> L-Isoleucine. L-Isoleucine + 2-Oxoglutarate <=> (S)-3-Methyl-2-oxopentanoic acid + L-Glutamate (R02199, EC 2.6.1.42). Catalysed by branched-chain amino acid aminotransferase: CO695_05665.

Histidine biosynthesis, PRPP => histidine (module M00026, complete in this genome):
1) 5-Phospho-alpha-D-ribose 1-diphosphate <=> 1-(5-Phospho-D-ribosyl)-ATP. 1-(5-Phospho-D-ribosyl)-ATP + Diphosphate <=> ATP + 5-Phospho-alpha-D-ribose 1-diphosphate (R01071, EC 2.4.2.17). Catalysed by ATP phosphoribosyltransferase: CO695_17970.
2) 1-(5-Phospho-D-ribosyl)-ATP <=> Phosphoribosyl-AMP. 1-(5-Phospho-D-ribosyl)-ATP + H2O <=> Phosphoribosyl-AMP + Diphosphate (R04035, EC 3.6.1.31). Catalysed by phosphoribosyl-AMP cyclohydrolase / phosphoribosyl-ATP pyrophosphohydrolase: CO695_18005.
3) Phosphoribosyl-AMP <=> 5-(5-Phospho-D-ribosylaminoformimino)-1-(5-phosphoribosyl)-imidazole-4-carboxamide. Phosphoribosyl-AMP + H2O <=> 5-(5-Phospho-D-ribosylaminoformimino)-1-(5-phosphoribosyl)-imidazole-4-carboxamide (R04037, EC 3.5.4.19). Catalysed by phosphoribosyl-AMP cyclohydrolase / phosphoribosyl-ATP pyrophosphohydrolase: CO695_18005.
4) 5-(5-Phospho-D-ribosylaminoformimino)-1-(5-phosphoribosyl)-imidazole-4-carboxamide <=> N-(5'-Phospho-D-1'-ribulosylformimino)-5-amino-1-(5''-phospho-D-ribosyl)-4-imidazolecarboxamide (R04640, EC 5.3.1.16). Catalysed by phosphoribosylformimino-5-aminoimidazole carboxamide ribotide isomerase: hisA (CO695_17995).
5) N-(5'-Phospho-D-1'-ribulosylformimino)-5-amino-1-(5''-phospho-D-ribosyl)-4-imidazolecarboxamide <=> D-erythro-1-(Imidazol-4-yl)glycerol 3-phosphate. N-(5'-Phospho-D-1'-ribulosylformimino)-5-amino-1-(5''-phospho-D-ribosyl)-4-imidazolecarboxamide + L-Glutamine <=> D-erythro-1-(Imidazol-4-yl)glycerol 3-phosphate + 1-(5'-Phosphoribosyl)-5-amino-4-imidazolecarboxamide + L-Glutamate (R04558, EC 4.3.2.10). Catalysed by imidazole glycerol-phosphate synthase subunit HisF: hisF (CO695_18000); imidazole glycerol-phosphate synthase subunit HisH: hisH (CO695_17990).
6) D-erythro-1-(Imidazol-4-yl)glycerol 3-phosphate <=> 3-(Imidazol-4-yl)-2-oxopropyl phosphate. D-erythro-1-(Imidazol-4-yl)glycerol 3-phosphate <=> 3-(Imidazol-4-yl)-2-oxopropyl phosphate + H2O (R03457, EC 4.2.1.19). Catalysed by imidazoleglycerol-phosphate dehydratase / histidinol-phosphatase: CO695_17985.
7) 3-(Imidazol-4-yl)-2-oxopropyl phosphate <=> L-Histidinol phosphate. L-Histidinol phosphate + 2-Oxoglutarate <=> 3-(Imidazol-4-yl)-2-oxopropyl phosphate + L-Glutamate (R03243, EC 2.6.1.9). Catalysed by histidinol-phosphate aminotransferase: CO695_13225, CO695_17980.
8) L-Histidinol phosphate <=> L-Histidinol. L-Histidinol phosphate + H2O <=> L-Histidinol + Orthophosphate (R03013, EC 3.1.3.15). Catalysed by imidazoleglycerol-phosphate dehydratase / histidinol-phosphatase: CO695_17985.
9) L-Histidinol <=> L-Histidinal. L-Histidinol + NAD+ <=> L-Histidinal + NADH + H+ (R03012, EC 1.1.1.23). Catalysed by histidinol dehydrogenase: hisD (CO695_17975).
10) L-Histidinal <=> L-Histidine. L-Histidinal + H2O + NAD+ <=> L-Histidine + NADH + H+ (R01163, EC 1.1.1.23). Catalysed by histidinol dehydrogenase: hisD.

Riboflavin biosynthesis, plants and bacteria, GTP => riboflavin/FMN/FAD (module M00125, complete in this genome):
1) GTP <=> 2,5-Diamino-6-(5-phospho-D-ribosylamino)pyrimidin-4(3H)-one. GTP + 4 H2O <=> Formate + 2,5-Diamino-6-(5-phospho-D-ribosylamino)pyrimidin-4(3H)-one + 2 Orthophosphate (R00425, EC 3.5.4.25). Catalysed by GTP cyclohydrolase II: ribA (CO695_14350).
2) 2,5-Diamino-6-(5-phospho-D-ribosylamino)pyrimidin-4(3H)-one <=> 5-Amino-6-(5'-phosphoribosylamino)uracil. 2,5-Diamino-6-(5-phospho-D-ribosylamino)pyrimidin-4(3H)-one + H2O <=> 5-Amino-6-(5'-phosphoribosylamino)uracil + Ammonia (R03459, EC 3.5.4.26). Catalysed by diaminohydroxyphosphoribosylaminopyrimidine deaminase / 5-amino-6-(5-phosphoribosylamino)uracil reductase: ribD (CO695_01390).
3) 5-Amino-6-(5'-phosphoribosylamino)uracil <=> 5-Amino-6-(5'-phospho-D-ribitylamino)uracil. 5-Amino-6-(5'-phospho-D-ribitylamino)uracil + NADP+ <=> 5-Amino-6-(5'-phosphoribosylamino)uracil + NADPH + H+ (R03458, EC 1.1.1.193). Catalysed by diaminohydroxyphosphoribosylaminopyrimidine deaminase / 5-amino-6-(5-phosphoribosylamino)uracil reductase: ribD.
4) 5-Amino-6-(5'-phospho-D-ribitylamino)uracil <=> 5-Amino-6-(1-D-ribitylamino)uracil. 5-Amino-6-(5'-phospho-D-ribitylamino)uracil + H2O <=> 5-Amino-6-(1-D-ribitylamino)uracil + Orthophosphate (R07280, EC 3.1.3.104). Catalysed by FMN hydrolase / 5-amino-6-(5-phospho-D-ribitylamino)uracil phosphatase: CO695_05855.
5) New starting compound: D-Ribulose 5-phosphate <=> L-3,4-Dihydroxybutan-2-one 4-phosphate. D-Ribulose 5-phosphate <=> L-3,4-Dihydroxybutan-2-one 4-phosphate + Formate (R07281, EC 4.1.99.12). Catalysed by 3,4-dihydroxy 2-butanone 4-phosphate synthase: ribB (CO695_08040).
6) 5-Amino-6-(1-D-ribitylamino)uracil + L-3,4-Dihydroxybutan-2-one 4-phosphate <=> 6,7-Dimethyl-8-(D-ribityl)lumazine. 5-Amino-6-(1-D-ribitylamino)uracil + L-3,4-Dihydroxybutan-2-one 4-phosphate <=> 6,7-Dimethyl-8-(D-ribityl)lumazine + 2 H2O + Orthophosphate (R04457, EC 2.5.1.78). Catalysed by 6,7-dimethyl-8-ribityllumazine synthase: CO695_01385.
7) 6,7-Dimethyl-8-(D-ribityl)lumazine <=> Riboflavin. 2 6,7-Dimethyl-8-(D-ribityl)lumazine <=> Riboflavin + 5-Amino-6-(1-D-ribitylamino)uracil (R00066, EC 2.5.1.9). Catalysed by riboflavin synthase: CO695_15855.
8) Riboflavin <=> FMN. ATP + Riboflavin <=> ADP + FMN (R00549, EC 2.7.1.26). Catalysed by riboflavin kinase / FMN adenylyltransferase: CO695_01570.
9) FMN <=> FAD. ATP + FMN <=> Diphosphate + FAD (R00161, EC 2.7.7.2). Catalysed by riboflavin kinase / FMN adenylyltransferase: CO695_01570.

Menaquinone biosynthesis, chorismate (+ polyprenyl-PP) => menaquinol (module M00116, complete in this genome):
1) Chorismate <=> Isochorismate (R01717, EC 5.4.4.2). Catalysed by menaquinone-specific isochorismate synthase: CO695_11850.
2) Isochorismate <=> 2-Succinyl-5-enolpyruvyl-6-hydroxy-3-cyclohexene-1-carboxylate. Isochorismate + 2-Oxoglutarate <=> 2-Succinyl-5-enolpyruvyl-6-hydroxy-3-cyclohexene-1-carboxylate + CO2 (R08165, EC 2.2.1.9). Catalysed by 2-succinyl-5-enolpyruvyl-6-hydroxy-3-cyclohexene-1-carboxylate synthase: CO695_11855.
3) 2-Succinyl-5-enolpyruvyl-6-hydroxy-3-cyclohexene-1-carboxylate <=> (1R,6R)-6-Hydroxy-2-succinylcyclohexa-2,4-diene-1-carboxylate. 2-Succinyl-5-enolpyruvyl-6-hydroxy-3-cyclohexene-1-carboxylate <=> (1R,6R)-6-Hydroxy-2-succinylcyclohexa-2,4-diene-1-carboxylate + Pyruvate (R08166, EC 4.2.99.20). Catalysed by 2-succinyl-6-hydroxy-2,4-cyclohexadiene-1-carboxylate synthase: CO695_11860.
4) (1R,6R)-6-Hydroxy-2-succinylcyclohexa-2,4-diene-1-carboxylate <=> 2-Succinylbenzoate. 2-Succinylbenzoate + H2O <=> (1R,6R)-6-Hydroxy-2-succinylcyclohexa-2,4-diene-1-carboxylate (R04031, EC 4.2.1.113). Catalysed by o-succinylbenzoate synthase: CO695_11870.
5) 2-Succinylbenzoate <=> 2-Succinylbenzoyl-CoA. ATP + 2-Succinylbenzoate + CoA <=> AMP + Diphosphate + 2-Succinylbenzoyl-CoA (R04030, EC 6.2.1.26). Catalysed by o-succinylbenzoate---CoA ligase: CO695_11875.
6) 2-Succinylbenzoyl-CoA <=> 1,4-Dihydroxy-2-naphthoyl-CoA. 2-Succinylbenzoyl-CoA <=> 1,4-Dihydroxy-2-naphthoyl-CoA + H2O (R07263, EC 4.1.3.36). Catalysed by naphthoate synthase: CO695_11865.
7) 1,4-Dihydroxy-2-naphthoyl-CoA <=> 1,4-Dihydroxy-2-naphthoate. 1,4-Dihydroxy-2-naphthoyl-CoA + H2O <=> 1,4-Dihydroxy-2-naphthoate + CoA (R07262, EC 3.1.2.28). Catalysed by 1,4-dihydroxy-2-naphthoyl-CoA hydrolase: CO695_15925.
8) 1,4-Dihydroxy-2-naphthoate + all-trans-Polyprenyl diphosphate <=> Demethylmenaquinol. all-trans-Polyprenyl diphosphate + 1,4-Dihydroxy-2-naphthoate <=> Demethylmenaquinol + Diphosphate + CO2 (R10757, EC 2.5.1.74). Catalysed by 1,4-dihydroxy-2-naphthoate polyprenyltransferase: CO695_05170.
9) Demethylmenaquinol <=> Menaquinol. Demethylmenaquinol + S-Adenosyl-L-methionine <=> Menaquinol + S-Adenosyl-L-homocysteine (R09736, EC 2.1.1.163). Catalysed by demethylmenaquinone methyltransferase / 2-methoxy-6-polyprenyl-1,4-benzoquinol methylase: CO695_02045.

Ubiquinone biosynthesis, prokaryotes, chorismate (+ polyprenyl-PP) => ubiquinol (module M00117, complete in this genome):
1) Chorismate <=> 4-Hydroxybenzoate. 4-Hydroxybenzoate + Pyruvate <=> Chorismate (R01302, EC 4.1.3.40). Catalysed by chorismate lyase: CO695_02700.
2) 4-Hydroxybenzoate + all-trans-Polyprenyl diphosphate <=> 4-Hydroxy-3-polyprenylbenzoate. all-trans-Polyprenyl diphosphate + 4-Hydroxybenzoate <=> 4-Hydroxy-3-polyprenylbenzoate + Diphosphate (R05000, EC 2.5.1.39). Catalysed by 4-hydroxybenzoate polyprenyltransferase: ubiA (CO695_02695).
3) 4-Hydroxy-3-polyprenylbenzoate <=> 2-Polyprenylphenol. 2-Polyprenylphenol + CO2 <=> 4-Hydroxy-3-polyprenylbenzoate (R04985, EC 4.1.1.98). Catalysed by 4-hydroxy-3-polyprenylbenzoate decarboxylase: CO695_02005; flavin prenyltransferase: CO695_11695.
4) 2-Polyprenylphenol <=> 2-Polyprenyl-6-hydroxyphenol. 2-Polyprenylphenol + NADPH + H+ + Oxygen <=> 2-Polyprenyl-6-hydroxyphenol + NADP+ + H2O (R08768, EC 1.14.13.240). Catalysed by 2-polyprenylphenol 6-hydroxylase: CO695_10185.
5) 2-Polyprenyl-6-hydroxyphenol <=> 2-Polyprenyl-6-methoxyphenol. 2-Polyprenyl-6-hydroxyphenol + S-Adenosyl-L-methionine <=> 2-Polyprenyl-6-methoxyphenol + S-Adenosyl-L-homocysteine (R08769, EC 2.1.1.222). Catalysed by 2-polyprenyl-6-hydroxyphenyl methylase / 3-demethylubiquinone-9 3-methyltransferase: CO695_11915.
6) 2-Polyprenyl-6-methoxyphenol <=> 2-Methoxy-6-all-trans-polyprenyl-1,4-benzoquinol. 2-Polyprenyl-6-methoxyphenol + Oxygen <=> 2-Methoxy-6-all-trans-polyprenyl-1,4-benzoquinol + H2O (R12658, EC 1.14.13.-). Catalysed by 2-octaprenyl-6-methoxyphenol hydroxylase: CO695_10180.
7) 2-Methoxy-6-all-trans-polyprenyl-1,4-benzoquinol <=> 5-Methoxy-2-methyl-3-(all-trans-polyprenyl)benzene-1,4-diol. S-Adenosyl-L-methionine + 2-Methoxy-6-all-trans-polyprenyl-1,4-benzoquinol <=> S-Adenosyl-L-homocysteine + 5-Methoxy-2-methyl-3-(all-trans-polyprenyl)benzene-1,4-diol (R09737, EC 2.1.1.201). Catalysed by demethylmenaquinone methyltransferase / 2-methoxy-6-polyprenyl-1,4-benzoquinol methylase: CO695_02045.
8) 5-Methoxy-2-methyl-3-(all-trans-polyprenyl)benzene-1,4-diol <=> 3-Demethylubiquinol. 5-Methoxy-2-methyl-3-(all-trans-polyprenyl)benzene-1,4-diol + Reduced acceptor + Oxygen <=> 3-Demethylubiquinol + Acceptor + H2O (R12067, EC 1.14.99.60). Catalysed by 3-demethoxyubiquinol 3-hydroxylase: ubiF (CO695_18685).
9) 3-Demethylubiquinol <=> Ubiquinol. S-Adenosyl-L-methionine + 3-Demethylubiquinol <=> S-Adenosyl-L-homocysteine + Ubiquinol (R12657, EC 2.1.1.64). Catalysed by 2-polyprenyl-6-hydroxyphenyl methylase / 3-demethylubiquinone-9 3-methyltransferase: CO695_11915.

C5 isoprenoid biosynthesis, non-mevalonate pathway (module M00096, complete in this genome):
1) D-Glyceraldehyde 3-phosphate + Pyruvate <=> 1-Deoxy-D-xylulose 5-phosphate. Pyruvate + D-Glyceraldehyde 3-phosphate <=> 1-Deoxy-D-xylulose 5-phosphate + CO2 (R05636, EC 2.2.1.7). Catalysed by 1-deoxy-D-xylulose-5-phosphate synthase: CO695_01325.
2) 1-Deoxy-D-xylulose 5-phosphate <=> 2-C-Methyl-D-erythritol 4-phosphate. 2-C-Methyl-D-erythritol 4-phosphate + NADP+ <=> 1-Deoxy-D-xylulose 5-phosphate + NADPH + H+ (R05688, EC 1.1.1.267). Catalysed by 1-deoxy-D-xylulose-5-phosphate reductoisomerase: CO695_08715.
3) 2-C-Methyl-D-erythritol 4-phosphate <=> 4-(Cytidine 5'-diphospho)-2-C-methyl-D-erythritol. 2-C-Methyl-D-erythritol 4-phosphate + CTP <=> 4-(Cytidine 5'-diphospho)-2-C-methyl-D-erythritol + Diphosphate (R05633, EC 2.7.7.60). Catalysed by 2-C-methyl-D-erythritol 4-phosphate cytidylyltransferase: CO695_08940.
4) 4-(Cytidine 5'-diphospho)-2-C-methyl-D-erythritol <=> 2-Phospho-4-(cytidine 5'-diphospho)-2-C-methyl-D-erythritol. 4-(Cytidine 5'-diphospho)-2-C-methyl-D-erythritol + ATP <=> 2-Phospho-4-(cytidine 5'-diphospho)-2-C-methyl-D-erythritol + ADP (R05634, EC 2.7.1.148). Catalysed by 4-diphosphocytidyl-2-C-methyl-D-erythritol kinase: CO695_15430.
5) 2-Phospho-4-(cytidine 5'-diphospho)-2-C-methyl-D-erythritol <=> 2-C-Methyl-D-erythritol 2,4-cyclodiphosphate. 2-Phospho-4-(cytidine 5'-diphospho)-2-C-methyl-D-erythritol <=> 2-C-Methyl-D-erythritol 2,4-cyclodiphosphate + CMP (R05637, EC 4.6.1.12). Catalysed by 2-C-methyl-D-erythritol 2,4-cyclodiphosphate synthase: CO695_08945.
6) 2-C-Methyl-D-erythritol 2,4-cyclodiphosphate <=> 1-Hydroxy-2-methyl-2-butenyl 4-diphosphate. 2-C-Methyl-D-erythritol 2,4-cyclodiphosphate + 2 Reduced ferredoxin <=> 1-Hydroxy-2-methyl-2-butenyl 4-diphosphate + H2O + 2 Oxidized ferredoxin (R08689, EC 1.17.7.1). Catalysed by (E)-4-hydroxy-3-methylbut-2-enyl-diphosphate synthase: CO695_11240. Alternatively: 1-Hydroxy-2-methyl-2-butenyl 4-diphosphate + H2O + Oxidized flavodoxin <=> 2-C-Methyl-D-erythritol 2,4-cyclodiphosphate + Reduced flavodoxin (R10859, EC 1.17.7.3). Catalysed by (E)-4-hydroxy-3-methylbut-2-enyl-diphosphate synthase: CO695_11240.
7) 1-Hydroxy-2-methyl-2-butenyl 4-diphosphate <=> Isopentenyl diphosphate. 1-Hydroxy-2-methyl-2-butenyl 4-diphosphate + 2 Reduced ferredoxin + 2 H+ <=> Isopentenyl diphosphate + 2 Oxidized ferredoxin + H2O (R05884, EC 1.17.7.4). Catalysed by 4-hydroxy-3-methylbut-2-en-1-yl diphosphate reductase: CO695_01550.
8) Isopentenyl diphosphate <=> Dimethylallyl diphosphate (R01123, EC 5.3.3.2). Catalysed by isopentenyl-diphosphate Delta-isomerase: CO695_01940.

Siroheme biosynthesis, glutamyl-tRNA => siroheme (module M00846, complete in this genome):
1) L-Glutamyl-tRNA(Glu) <=> (S)-4-Amino-5-oxopentanoate. Reaction R04109 (CO695_15420), as in step 2 of module M00121.
2) (S)-4-Amino-5-oxopentanoate <=> 5-Aminolevulinate. Reaction R02272 (hemL), as in step 3 of module M00121.
3) 5-Aminolevulinate <=> Porphobilinogen. Reaction R00036 (CO695_14345), as in step 4 of module M00121.
4) Porphobilinogen <=> Hydroxymethylbilane. Reaction R00084 (CO695_05820), as in step 5 of module M00121.
5) Hydroxymethylbilane <=> Uroporphyrinogen III. Reaction R03165 (CO695_05815), as in step 6 of module M00121.
6) Uroporphyrinogen III <=> Precorrin 2. 2 S-Adenosyl-L-methionine + Uroporphyrinogen III <=> 2 S-Adenosyl-L-homocysteine + Precorrin 2 (R03194, EC 2.1.1.107). Catalysed by uroporphyrin-III C-methyltransferase / precorrin-2 dehydrogenase / sirohydrochlorin ferrochelatase: cobA (CO695_08915); uroporphyrin-III C-methyltransferase: CO695_05810.
7) Precorrin 2 <=> Sirohydrochlorin. Precorrin 2 + NAD+ <=> Sirohydrochlorin + NADH + H+ (R03947, EC 1.3.1.76). Catalysed by uroporphyrin-III C-methyltransferase / precorrin-2 dehydrogenase / sirohydrochlorin ferrochelatase: cobA.
8) Sirohydrochlorin <=> Siroheme. Siroheme + 2 H+ <=> Fe2+ + Sirohydrochlorin (R02864, EC 4.99.1.4). Catalysed by uroporphyrin-III C-methyltransferase / precorrin-2 dehydrogenase / sirohydrochlorin ferrochelatase: cobA.

Ubiquinone biosynthesis, O2-independent, prokaryotes, chorismate (+ polyprenyl-PP) => ubiquinol (module M00989, complete in this genome):
1) Chorismate <=> 4-Hydroxybenzoate. Reaction R01302 (CO695_02700), as in step 1 of module M00117.
2) 4-Hydroxybenzoate + all-trans-Polyprenyl diphosphate <=> 4-Hydroxy-3-polyprenylbenzoate. Reaction R05000 (ubiA), as in step 2 of module M00117.
3) 4-Hydroxy-3-polyprenylbenzoate <=> 2-Polyprenylphenol. Reaction R04985 (CO695_02005, CO695_11695), as in step 3 of module M00117.
4) 2-Polyprenylphenol <=> 2-Polyprenyl-6-hydroxyphenol. 2-Polyprenylphenol + Prephenate + Acceptor <=> 2-Polyprenyl-6-hydroxyphenol + Phenylpyruvate + CO2 + Reduced acceptor (R13439, EC 1.97.1.15). Catalysed by 2-(all-trans-polyprenyl)phenol 6-hydroxylase (prephenate) UbiU: CO695_06360; 2-(all-trans-polyprenyl)phenol 6-hydroxylase (prephenate) UbiV: CO695_06355.
5) 2-Polyprenyl-6-hydroxyphenol <=> 2-Polyprenyl-6-methoxyphenol. Reaction R08769 (CO695_11915), as in step 5 of module M00117.
6) 2-Polyprenyl-6-methoxyphenol <=> 2-Methoxy-6-all-trans-polyprenyl-1,4-benzoquinol. 2-Polyprenyl-6-methoxyphenol + Prephenate + Acceptor <=> 2-Methoxy-6-all-trans-polyprenyl-1,4-benzoquinol + Phenylpyruvate + CO2 + Reduced acceptor (R13440, EC 1.97.1.15). Catalysed by 2-(all-trans-polyprenyl)phenol 6-hydroxylase (prephenate) UbiU: CO695_06360; 2-(all-trans-polyprenyl)phenol 6-hydroxylase (prephenate) UbiV: CO695_06355.
7) 2-Methoxy-6-all-trans-polyprenyl-1,4-benzoquinol <=> 5-Methoxy-2-methyl-3-(all-trans-polyprenyl)benzene-1,4-diol. Reaction R09737 (CO695_02045), as in step 7 of module M00117.
8) 5-Methoxy-2-methyl-3-(all-trans-polyprenyl)benzene-1,4-diol <=> 3-Demethylubiquinol. 5-Methoxy-2-methyl-3-(all-trans-polyprenyl)benzene-1,4-diol + Prephenate + Acceptor <=> 3-Demethylubiquinol + Phenylpyruvate + CO2 + Reduced acceptor (R13441, EC 1.97.1.15). Catalysed by 2-(all-trans-polyprenyl)phenol 6-hydroxylase (prephenate) UbiU: CO695_06360; 2-(all-trans-polyprenyl)phenol 6-hydroxylase (prephenate) UbiV: CO695_06355.
9) 3-Demethylubiquinol <=> Ubiquinol. Reaction R12657 (CO695_11915), as in step 9 of module M00117.

Shikimate pathway, phosphoenolpyruvate + erythrose-4P => chorismate (module M00022, complete in this genome):
1) Phosphoenolpyruvate + D-Erythrose 4-phosphate <=> 2-Dehydro-3-deoxy-D-arabino-heptonate 7-phosphate. Phosphoenolpyruvate + D-Erythrose 4-phosphate + H2O <=> 2-Dehydro-3-deoxy-D-arabino-heptonate 7-phosphate + Orthophosphate (R01826, EC 2.5.1.54). Catalysed by 3-deoxy-7-phosphoheptulonate synthase: CO695_00210, CO695_15955, CO695_18385.
2) 2-Dehydro-3-deoxy-D-arabino-heptonate 7-phosphate <=> 3-Dehydroquinate. 2-Dehydro-3-deoxy-D-arabino-heptonate 7-phosphate <=> 3-Dehydroquinate + Orthophosphate (R03083, EC 4.2.3.4). Catalysed by 3-dehydroquinate synthase: CO695_04330.
3) 3-Dehydroquinate <=> 3-Dehydroshikimate. 3-Dehydroquinate <=> 3-Dehydroshikimate + H2O (R03084, EC 4.2.1.10). Catalysed by 3-dehydroquinate dehydratase II: aroQ (CO695_07460).
4) 3-Dehydroshikimate <=> Shikimate. Shikimate + NADP+ <=> 3-Dehydroshikimate + NADPH + H+ (R02413, EC 1.1.1.25). Catalysed by shikimate dehydrogenase: CO695_05595.
5) Shikimate <=> Shikimate 3-phosphate. ATP + Shikimate <=> ADP + Shikimate 3-phosphate (R02412, EC 2.7.1.71). Catalysed by shikimate kinase: CO695_00310, CO695_04325.
6) Shikimate 3-phosphate <=> 5-O-(1-Carboxyvinyl)-3-phosphoshikimate. Phosphoenolpyruvate + Shikimate 3-phosphate <=> Orthophosphate + 5-O-(1-Carboxyvinyl)-3-phosphoshikimate (R03460, EC 2.5.1.19). Catalysed by 3-phosphoshikimate 1-carboxyvinyltransferase: aroA (CO695_17420).
7) 5-O-(1-Carboxyvinyl)-3-phosphoshikimate <=> Chorismate. 5-O-(1-Carboxyvinyl)-3-phosphoshikimate <=> Chorismate + Orthophosphate (R01714, EC 4.2.3.5). Catalysed by chorismate synthase: CO695_11555.

Tryptophan biosynthesis, chorismate => tryptophan (module M00023, complete in this genome):
1) Chorismate <=> Anthranilate. Chorismate + Ammonia <=> Anthranilate + Pyruvate + H2O (R00985, EC 4.1.3.27). Catalysed by anthranilate synthase component I: CO695_14270; anthranilate synthase component II: CO695_14265. Alternatively: Chorismate + L-Glutamine <=> Anthranilate + Pyruvate + L-Glutamate (R00986, EC 4.1.3.27). Catalysed by anthranilate synthase component I: CO695_14270; anthranilate synthase component II: CO695_14265.
2) Anthranilate <=> N-(5-Phospho-D-ribosyl)anthranilate. N-(5-Phospho-D-ribosyl)anthranilate + Diphosphate <=> Anthranilate + 5-Phospho-alpha-D-ribose 1-diphosphate (R01073, EC 2.4.2.18). Catalysed by anthranilate phosphoribosyltransferase: trpD (CO695_14260).
3) N-(5-Phospho-D-ribosyl)anthranilate <=> 1-(2-Carboxyphenylamino)-1-deoxy-D-ribulose 5-phosphate (R03509, EC 5.3.1.24). Catalysed by indole-3-glycerol phosphate synthase / phosphoribosylanthranilate isomerase: CO695_14255.
4) 1-(2-Carboxyphenylamino)-1-deoxy-D-ribulose 5-phosphate <=> Indoleglycerol phosphate. 1-(2-Carboxyphenylamino)-1-deoxy-D-ribulose 5-phosphate <=> Indoleglycerol phosphate + CO2 + H2O (R03508, EC 4.1.1.48). Catalysed by indole-3-glycerol phosphate synthase / phosphoribosylanthranilate isomerase: CO695_14255.
5) Indoleglycerol phosphate <=> L-Tryptophan. L-Serine + Indoleglycerol phosphate <=> L-Tryptophan + D-Glyceraldehyde 3-phosphate + H2O (R02722, EC 4.2.1.20). Catalysed by tryptophan synthase alpha chain: CO695_14245; tryptophan synthase beta chain: trpB (CO695_14250).

Threonine biosynthesis, aspartate => homoserine => threonine (module M00018, complete in this genome):
1) L-Aspartate <=> 4-Phospho-L-aspartate. ATP + L-Aspartate <=> ADP + 4-Phospho-L-aspartate (R00480, EC 2.7.2.4). Catalysed by aspartate kinase: CO695_02710; bifunctional aspartokinase / homoserine dehydrogenase 1: CO695_01660; bifunctional aspartokinase / homoserine dehydrogenase 2: metL (CO695_05225).
